Phosphatidylethanolamine Biosynthesis PE(18:0/22:2(13Z,16Z)) (SMP0087632, PW088651)

Organism: Rattus norvegicus
Category: Metabolite Pathway / Metabolic
Propagated by homology from SMP00152

Description
Phosphatidylethanolamines (PE) are a class of phospholipids that incorporate a phosphoric acid headgroup into a diacylglycerol backbone. They are the second most abundant phospholipid in eukaryotic cell membranes, and contrary to phosphatidylcholine, it is concentrated with phosphatidylserine in the cell membrane's inner leaflet. In the visualization, all enzymes that are dark green in colour are membrane-localized. The first pathway synthesizes phosphatidylethanolamine from ethanolamine via the Kennedy pathway. First, the cytosol-localized enzyme choline/ethanolamine kinase catalyzes the conversion of choline into phosphocholine. Second, choline-phosphate cytidylyltransferase, localized to the endoplasmic reticulum membrane, catalyzes the conversion of phosphocholine to CDP-choline. Last, choline/ethanolaminephosphotransferase catalyzes phosphatidylcholine biosynthesis from CDP-choline. It requires either magnesium or manganese ions as cofactors. Phosphatidylethanolamine is also synthesized from phosphatidylserine at the mitochondrial inner membrane by phosphatidylserine decarboxylase. Phosphatidylserine, itself, is synthesized using a base-exchange reaction with phosphatidylcholine. This reaction is catalyzed by phosphatidylserine synthase which is located in the endoplasmic reticulum membrane.

Steps
1. PC(18:0/22:2(13Z,16Z)) + L-Serine => PS(18:0/22:2(13Z,16Z)) + Choline; catalysed by Phosphatidylserine synthase 1 (Ptdss1); EC 2.7.8.-
2. Transport: PS(18:0/22:2(13Z,16Z)) [Endoplasmic Reticulum Membrane] => PS(18:0/22:2(13Z,16Z)) [Mitochondrial Inner Membrane]
3. PS(18:0/22:2(13Z,16Z)) => PE(18:0/22:2(13Z,16Z)) + Carbon dioxide; catalysed by Phosphatidylserine decarboxylase proenzyme, mitochondrial (Pisd)
4. Transport: PE(18:0/22:2(13Z,16Z)) [Endoplasmic Reticulum Membrane] => PE(18:0/22:2(13Z,16Z)) [Mitochondrial Inner Membrane]
5. Ethanolamine + Adenosine triphosphate => Adenosine diphosphate + Hydrogen Ion + O-Phosphoethanolamine; catalysed by Choline/ethanolamine kinase (Chka); EC 2.7.1.82
6. Cytidine triphosphate + O-Phosphoethanolamine => CDP-Ethanolamine + Pyrophosphate; catalysed by Ethanolamine-phosphate cytidylyltransferase (Pcyt2); EC 2.7.7.14
7. CDP-Ethanolamine + DG(18:0/22:2(13Z,16Z)/0:0) => Cytidine monophosphate + PE(18:0/22:2(13Z,16Z)); catalysed by Cholinephosphotransferase 1 (Chpt1)

Linked pathways
Phosphatidylcholine Biosynthesis via PC(18:0/22:2(13Z,16Z))

Proteins
Phosphatidylserine decarboxylase proenzyme, mitochondrial (Pisd, D3ZAW2); Phosphatidylserine synthase 1 (Ptdss1, Q5PQL5); Ethanolamine-phosphate cytidylyltransferase (Pcyt2, O88637); Choline kinase alpha (Chka, Q01134); Cholinephosphotransferase 1 (Chpt1, Q66H21)

Metabolites
Adenosine diphosphate; Adenosine triphosphate; CDP-Ethanolamine; Carbon dioxide; Choline; Cytidine monophosphate; Cytidine triphosphate; DG(18:0/22:2(13Z,16Z)/0:0); Ethanolamine; Hydrogen Ion; L-Serine; O-Phosphoethanolamine; PC(18:0/22:2(13Z,16Z)); PE(18:0/22:2(13Z,16Z)); PS(18:0/22:2(13Z,16Z)); Pyrophosphate

References
PMID 15057822, PMID 15632090, PMID 22673903, PMID 15489334, PMID 6862014, PMID 2618245